# Cardiolipin Biosynthesis CL(16:1(9Z)/18:2(9Z,12Z)/22:5(7Z,10Z,13Z,16Z,19Z)/18:2(9Z,12Z)) (SMP0069214, PW070227)

Organism: Mus musculus
Category: Metabolic

## Summary
Cardiolipin (CL) is an important component of the inner mitochondrial membrane where it constitutes about 20% of the total lipid composition. It is essential for the optimal function of numerous enzymes that are involved in mitochondrial energy metabolism (Wikipedia). Cardiolipin biosynthesis occurs mainly in the mitochondria, but there also exists an alternative synthesis route for CDP-diacylglycerol that takes place in the endoplasmic reticulum. This second route may supplement this pathway. All membrane-localized enzymes are coloured dark green in the image. First, dihydroxyacetone phosphate (or glycerone phosphate) from glycolysis is used by the cytosolic enzyme glycerol-3-phosphate dehydrogenase [NAD(+)] to synthesize sn-glycerol 3-phosphate. Second, the mitochondrial outer membrane enzyme glycerol-3-phosphate acyltransferase esterifies an acyl-group to the sn-1 position of sn-glycerol 3-phosphate to form 1-acyl-sn-glycerol 3-phosphate (lysophosphatidic acid or LPA). Third, the enzyme 1-acyl-sn-glycerol-3-phosphate acyltransferase converts LPA into phosphatidic acid (PA or 1,2-diacyl-sn-glycerol 3-phosphate) by esterifying an acyl-group to the sn-2 position of the glycerol backbone. PA is then transferred to the inner mitochondrial membrane to continue cardiolipin synthesis. Fourth, magnesium-dependent phosphatidate cytidylyltransferase catalyzes the conversion of PA into CDP-diacylglycerol. Fifth, CDP-diacylglycerol--glycerol-3-phosphate 3-phosphatidyltransferase synthesizes phosphatidylglycerophosphate (PGP). Sixth, phosphatidylglycerophosphatase and protein-tyrosine phosphatase dephosphorylates PGP to form phosphatidylglycerol (PG). Last, cardiolipin synthase catalyzes the synthesis of cardiolipin by transferring a phosphatidyl group from a second CDP-diacylglycerol to PG. It requires a divalent metal cation cofactor.

## Reactions
1. NADH + Dihydroxyacetone phosphate + Hydrogen Ion => NAD + Glycerol 3-phosphate; catalyst: Glycerol-3-phosphate dehydrogenase [NAD(+)], cytoplasmic (Gpd1)
2. Palmitoleyl-CoA + Glycerol 3-phosphate => Coenzyme A + LPA(16:1(9Z)/0:0); catalyst: Glycerol-3-phosphate acyltransferase 1, mitochondrial (Gpam)
3. Linoleoyl-CoA + LPA(16:1(9Z)/0:0) => Coenzyme A + PA(16:1(9Z)/18:2(9Z,12Z)); catalyst: 1-acyl-sn-glycerol-3-phosphate acyltransferase epsilon (Agpat5)
4. Transport: PA(16:1(9Z)/18:2(9Z,12Z)) [Mitochondrial Outer Membrane] => PA(16:1(9Z)/18:2(9Z,12Z)) [Mitochondrial Inner Membrane]
5. PA(16:1(9Z)/18:2(9Z,12Z)) + Cytidine triphosphate => Pyrophosphate + CDP-DG(16:1(9Z)/18:2(9Z,12Z)); catalyst: Phosphatidate cytidylyltransferase 2 (Cds2); EC 2.7.7.41
6. CDP-DG(16:1(9Z)/18:2(9Z,12Z)) + Glycerol 3-phosphate => Cytidine monophosphate + PGP(16:1(9Z)/18:2(9Z,12Z)); catalyst: CDP-diacylglycerol--glycerol-3-phosphate 3-phosphatidyltransferase, mitochondrial (Pgs1); EC 2.7.8.5
7. Water + PGP(16:1(9Z)/18:2(9Z,12Z)) => PG(16:1(9Z)/18:2(9Z,12Z)) + Phosphate; catalyst: Phosphatidylglycerophosphatase and protein-tyrosine phosphatase 1 (Ptpmt1)
8. CDP-DG(22:5(7Z,10Z,13Z,16Z,19Z)/18:2(9Z,12Z)) + PG(16:1(9Z)/18:2(9Z,12Z)) => Cytidine monophosphate + CL(16:1(9Z)/18:2(9Z,12Z)/22:5(7Z,10Z,13Z,16Z,19Z)/18:2(9Z,12Z)); catalyst: Cardiolipin synthase (CMP-forming) (Crls1)

## Linked pathways
Glycolysis via Dihydroxyacetone phosphate

## Proteins
Glycerol-3-phosphate acyltransferase 1, mitochondrial (Gpam, Q61586); Phosphatidylglycerophosphatase and protein-tyrosine phosphatase 1 (Ptpmt1, Q66GT5); CDP-diacylglycerol--glycerol-3-phosphate 3-phosphatidyltransferase, mitochondrial (Pgs1, Q8BHF7); Phosphatidate cytidylyltransferase 2 (Cds2, Q99L43); 1-acyl-sn-glycerol-3-phosphate acyltransferase epsilon (Agpat5, Q9D1E8); Cardiolipin synthase (CMP-forming) (Crls1, Q80ZM8); Glycerol-3-phosphate dehydrogenase [NAD(+)], cytoplasmic (Gpd1, P13707)

## Metabolites
CDP-DG(16:1(9Z)/18:2(9Z,12Z)); CDP-DG(22:5(7Z,10Z,13Z,16Z,19Z)/18:2(9Z,12Z)); CL(16:1(9Z)/18:2(9Z,12Z)/22:5(7Z,10Z,13Z,16Z,19Z)/18:2(9Z,12Z)); Coenzyme A; Cytidine monophosphate; Cytidine triphosphate; Dihydroxyacetone phosphate; Glycerol 3-phosphate; Hydrogen Ion; LPA(16:1(9Z)/0:0); Linoleoyl-CoA; NAD; NADH; PA(16:1(9Z)/18:2(9Z,12Z)); PG(16:1(9Z)/18:2(9Z,12Z)); PGP(16:1(9Z)/18:2(9Z,12Z)); Palmitoleyl-CoA; Phosphate; Pyrophosphate; Water